A KEGG organism pathway
Organism: Chlamydia trachomatis L2b/Canada1 (Prokaryotes > Bacteria > Chlamydiota > Chlamydia)
Projected from a reference pathway through KEGG orthologs, so not all of it need apply to this organism.

Reaction sequence 1:
1. Acetyl-[acyl-carrier protein] + Malonyl-[acyl-carrier protein] => Acetoacetyl-[acp]. Acetyl-[acyl-carrier protein] + Malonyl-[acyl-carrier protein] <=> Acetoacetyl-[acp] + CO2 + Acyl-carrier protein (R04355, EC 2.3.1.179). Catalysed by 3-oxoacyl-[acyl-carrier-protein] synthase II: L2BCAN1_00820.
2. Acetoacetyl-[acp] <=> (3R)-3-Hydroxybutanoyl-[acyl-carrier protein]. (3R)-3-Hydroxybutanoyl-[acyl-carrier protein] + NADP+ <=> Acetoacetyl-[acp] + NADPH + H+ (R04533, EC 1.1.1.100). Catalysed by 3-oxoacyl-[acyl-carrier protein] reductase: L2BCAN1_00244.
3. (3R)-3-Hydroxybutanoyl-[acyl-carrier protein] <=> But-2-enoyl-[acyl-carrier protein]. (3R)-3-Hydroxybutanoyl-[acyl-carrier protein] <=> But-2-enoyl-[acyl-carrier protein] + H2O (R04428, EC 4.2.1.59). Catalysed by 3-hydroxyacyl-[acyl-carrier-protein] dehydratase: L2BCAN1_00559.
4. But-2-enoyl-[acyl-carrier protein] <=> Butyryl-[acp]. Butyryl-[acp] + NAD+ <=> But-2-enoyl-[acyl-carrier protein] + NADH + H+ (R04429, EC 1.3.1.9). Catalysed by enoyl-[acyl-carrier protein] reductase I: L2BCAN1_00107. Alternatively: Butyryl-[acp] + NADP+ <=> But-2-enoyl-[acyl-carrier protein] + NADPH + H+ (R04430, EC 1.3.1.10). Catalysed by enoyl-[acyl-carrier protein] reductase I: L2BCAN1_00107.
5. Butyryl-[acp] + Malonyl-[acyl-carrier protein] => 3-Oxohexanoyl-[acp]. Butyryl-[acp] + Malonyl-[acyl-carrier protein] <=> 3-Oxohexanoyl-[acp] + CO2 + Acyl-carrier protein (R04952, EC 2.3.1.179). Catalysed by 3-oxoacyl-[acyl-carrier-protein] synthase II: L2BCAN1_00820.
6. 3-Oxohexanoyl-[acp] <=> (3R)-3-Hydroxyhexanoyl-[acyl-carrier protein]. (3R)-3-Hydroxyhexanoyl-[acyl-carrier protein] + NADP+ <=> 3-Oxohexanoyl-[acp] + NADPH + H+ (R04953, EC 1.1.1.100). Catalysed by 3-oxoacyl-[acyl-carrier protein] reductase: L2BCAN1_00244.
7. (3R)-3-Hydroxyhexanoyl-[acyl-carrier protein] <=> trans-Hex-2-enoyl-[acp]. (3R)-3-Hydroxyhexanoyl-[acyl-carrier protein] <=> trans-Hex-2-enoyl-[acp] + H2O (R04954, EC 4.2.1.59). Catalysed by 3-hydroxyacyl-[acyl-carrier-protein] dehydratase: L2BCAN1_00559.
8. trans-Hex-2-enoyl-[acp] <=> Hexanoyl-[acp]. Hexanoyl-[acp] + NAD+ <=> trans-Hex-2-enoyl-[acp] + NADH + H+ (R04955, EC 1.3.1.9). Catalysed by enoyl-[acyl-carrier protein] reductase I: L2BCAN1_00107. Alternatively: Hexanoyl-[acp] + NADP+ <=> trans-Hex-2-enoyl-[acp] + NADPH + H+ (R04956, EC 1.3.1.10). Catalysed by enoyl-[acyl-carrier protein] reductase I: L2BCAN1_00107.
9. Hexanoyl-[acp] + Malonyl-[acyl-carrier protein] => 3-Oxooctanoyl-[acp]. Hexanoyl-[acp] + Malonyl-[acyl-carrier protein] <=> 3-Oxooctanoyl-[acp] + CO2 + Acyl-carrier protein (R04957, EC 2.3.1.179). Catalysed by 3-oxoacyl-[acyl-carrier-protein] synthase II: L2BCAN1_00820.
10. 3-Oxooctanoyl-[acp] <=> (3R)-3-Hydroxyoctanoyl-[acyl-carrier protein]. (3R)-3-Hydroxyoctanoyl-[acyl-carrier protein] + NADP+ <=> 3-Oxooctanoyl-[acp] + NADPH + H+ (R04536, EC 1.1.1.100). Catalysed by 3-oxoacyl-[acyl-carrier protein] reductase: L2BCAN1_00244.
11. (3R)-3-Hydroxyoctanoyl-[acyl-carrier protein] <=> trans-Oct-2-enoyl-[acp]. (3R)-3-Hydroxyoctanoyl-[acyl-carrier protein] <=> trans-Oct-2-enoyl-[acp] + H2O (R04537, EC 4.2.1.59). Catalysed by 3-hydroxyacyl-[acyl-carrier-protein] dehydratase: L2BCAN1_00559.
12. trans-Oct-2-enoyl-[acp] <=> Octanoyl-[acp]. Octanoyl-[acp] + NAD+ <=> trans-Oct-2-enoyl-[acp] + NADH + H+ (R04958, EC 1.3.1.9). Catalysed by enoyl-[acyl-carrier protein] reductase I: L2BCAN1_00107. Alternatively: Octanoyl-[acp] + NADP+ <=> trans-Oct-2-enoyl-[acp] + NADPH + H+ (R04959, EC 1.3.1.10). Catalysed by enoyl-[acyl-carrier protein] reductase I: L2BCAN1_00107.
13. Octanoyl-[acp] + Malonyl-[acyl-carrier protein] => 3-Oxodecanoyl-[acp]. Octanoyl-[acp] + Malonyl-[acyl-carrier protein] <=> 3-Oxodecanoyl-[acp] + CO2 + Acyl-carrier protein (R04960, EC 2.3.1.179). Catalysed by 3-oxoacyl-[acyl-carrier-protein] synthase II: L2BCAN1_00820.
14. 3-Oxodecanoyl-[acp] <=> (3R)-3-Hydroxydecanoyl-[acyl-carrier protein]. (3R)-3-Hydroxydecanoyl-[acyl-carrier protein] + NADP+ <=> 3-Oxodecanoyl-[acp] + NADPH (R04534, EC 1.1.1.100). Catalysed by 3-oxoacyl-[acyl-carrier protein] reductase: L2BCAN1_00244.
15. (3R)-3-Hydroxydecanoyl-[acyl-carrier protein] <=> trans-Dec-2-enoyl-[acp]. (3R)-3-Hydroxydecanoyl-[acyl-carrier protein] <=> trans-Dec-2-enoyl-[acp] + H2O (R04535, EC 4.2.1.59). Catalysed by 3-hydroxyacyl-[acyl-carrier-protein] dehydratase: L2BCAN1_00559.
16. trans-Dec-2-enoyl-[acp] <=> Decanoyl-[acp]. Decanoyl-[acp] + NAD+ <=> trans-Dec-2-enoyl-[acp] + NADH + H+ (R04961, EC 1.3.1.9). Catalysed by enoyl-[acyl-carrier protein] reductase I: L2BCAN1_00107. Alternatively: Decanoyl-[acp] + NADP+ <=> trans-Dec-2-enoyl-[acp] + NADPH + H+ (R04962, EC 1.3.1.10). Catalysed by enoyl-[acyl-carrier protein] reductase I: L2BCAN1_00107.
17. Decanoyl-[acp] + Malonyl-[acyl-carrier protein] => 3-Oxododecanoyl-[acp]. Decanoyl-[acp] + Malonyl-[acyl-carrier protein] <=> 3-Oxododecanoyl-[acp] + CO2 + Acyl-carrier protein (R04963, EC 2.3.1.179). Catalysed by 3-oxoacyl-[acyl-carrier-protein] synthase II: L2BCAN1_00820.
18. 3-Oxododecanoyl-[acp] <=> (3R)-3-Hydroxydodecanoyl-[acyl-carrier protein]. (3R)-3-Hydroxydodecanoyl-[acyl-carrier protein] + NADP+ <=> 3-Oxododecanoyl-[acp] + NADPH + H+ (R04964, EC 1.1.1.100). Catalysed by 3-oxoacyl-[acyl-carrier protein] reductase: L2BCAN1_00244.
19. (3R)-3-Hydroxydodecanoyl-[acyl-carrier protein] <=> trans-Dodec-2-enoyl-[acp]. (3R)-3-Hydroxydodecanoyl-[acyl-carrier protein] <=> trans-Dodec-2-enoyl-[acp] + H2O (R04965, EC 4.2.1.59). Catalysed by 3-hydroxyacyl-[acyl-carrier-protein] dehydratase: L2BCAN1_00559.
20. trans-Dodec-2-enoyl-[acp] <=> Dodecanoyl-[acyl-carrier protein]. Dodecanoyl-[acyl-carrier protein] + NAD+ <=> trans-Dodec-2-enoyl-[acp] + NADH + H+ (R04724, EC 1.3.1.9). Catalysed by enoyl-[acyl-carrier protein] reductase I: L2BCAN1_00107. Alternatively: Dodecanoyl-[acyl-carrier protein] + NADP+ <=> trans-Dodec-2-enoyl-[acp] + NADPH + H+ (R04725, EC 1.3.1.10). Catalysed by enoyl-[acyl-carrier protein] reductase I: L2BCAN1_00107.
21. Dodecanoyl-[acyl-carrier protein] + Malonyl-[acyl-carrier protein] => 3-Oxotetradecanoyl-[acp]. Dodecanoyl-[acyl-carrier protein] + Malonyl-[acyl-carrier protein] <=> 3-Oxotetradecanoyl-[acp] + CO2 + Acyl-carrier protein (R04726, EC 2.3.1.179). Catalysed by 3-oxoacyl-[acyl-carrier-protein] synthase II: L2BCAN1_00820.
22. 3-Oxotetradecanoyl-[acp] <=> (3R)-3-Hydroxytetradecanoyl-[acyl-carrier protein]. (3R)-3-Hydroxytetradecanoyl-[acyl-carrier protein] + NADP+ <=> 3-Oxotetradecanoyl-[acp] + NADPH + H+ (R04566, EC 1.1.1.100). Catalysed by 3-oxoacyl-[acyl-carrier protein] reductase: L2BCAN1_00244.
23. (3R)-3-Hydroxytetradecanoyl-[acyl-carrier protein] <=> trans-Tetradec-2-enoyl-[acp]. (3R)-3-Hydroxytetradecanoyl-[acyl-carrier protein] <=> trans-Tetradec-2-enoyl-[acp] + H2O (R04568, EC 4.2.1.59). Catalysed by 3-hydroxyacyl-[acyl-carrier-protein] dehydratase: L2BCAN1_00559.
24. trans-Tetradec-2-enoyl-[acp] <=> Tetradecanoyl-[acp]. Tetradecanoyl-[acp] + NAD+ <=> trans-Tetradec-2-enoyl-[acp] + NADH + H+ (R04966, EC 1.3.1.9). Catalysed by enoyl-[acyl-carrier protein] reductase I: L2BCAN1_00107. Alternatively: Tetradecanoyl-[acp] + NADP+ <=> trans-Tetradec-2-enoyl-[acp] + NADPH + H+ (R04967, EC 1.3.1.10). Catalysed by enoyl-[acyl-carrier protein] reductase I: L2BCAN1_00107.
25. Tetradecanoyl-[acp] + Malonyl-[acyl-carrier protein] => 3-Oxohexadecanoyl-[acp]. Tetradecanoyl-[acp] + Malonyl-[acyl-carrier protein] <=> 3-Oxohexadecanoyl-[acp] + CO2 + Acyl-carrier protein (R04968, EC 2.3.1.179). Catalysed by 3-oxoacyl-[acyl-carrier-protein] synthase II: L2BCAN1_00820.
26. 3-Oxohexadecanoyl-[acp] <=> (3R)-3-Hydroxypalmitoyl-[acyl-carrier protein]. (3R)-3-Hydroxypalmitoyl-[acyl-carrier protein] + NADP+ <=> 3-Oxohexadecanoyl-[acp] + NADPH + H+ (R04543, EC 1.1.1.100). Catalysed by 3-oxoacyl-[acyl-carrier protein] reductase: L2BCAN1_00244.
27. (3R)-3-Hydroxypalmitoyl-[acyl-carrier protein] <=> trans-Hexadec-2-enoyl-[acp]. (3R)-3-Hydroxypalmitoyl-[acyl-carrier protein] <=> trans-Hexadec-2-enoyl-[acp] + H2O (R04544, EC 4.2.1.59). Catalysed by 3-hydroxyacyl-[acyl-carrier-protein] dehydratase: L2BCAN1_00559.
28. trans-Hexadec-2-enoyl-[acp] <=> Hexadecanoyl-[acp]. Hexadecanoyl-[acp] + NAD+ <=> trans-Hexadec-2-enoyl-[acp] + NADH + H+ (R04969, EC 1.3.1.9). Catalysed by enoyl-[acyl-carrier protein] reductase I: L2BCAN1_00107. Alternatively: Hexadecanoyl-[acp] + NADP+ <=> trans-Hexadec-2-enoyl-[acp] + NADPH + H+ (R04970, EC 1.3.1.10). Catalysed by enoyl-[acyl-carrier protein] reductase I: L2BCAN1_00107.

Reaction sequence 2 (genes listed for only part of it):
1. Acetyl-CoA <=> Malonyl-CoA. ATP + Acetyl-CoA + HCO3- <=> ADP + Orthophosphate + Malonyl-CoA (R00742, EC 6.4.1.2). Catalysed by acetyl-CoA carboxylase, biotin carboxylase subunit: L2BCAN1_00127; acetyl-CoA carboxylase carboxyl transferase subunit alpha: L2BCAN1_00272; acetyl-CoA carboxylase carboxyl transferase subunit beta: L2BCAN1_00300; acetyl-CoA carboxylase biotin carboxyl carrier protein: L2BCAN1_00126.
2. Malonyl-CoA => Malonyl-[acyl-carrier protein]. Malonyl-CoA + Acyl-carrier protein <=> CoA + Malonyl-[acyl-carrier protein] (R01626, EC 2.3.1.39). Catalysed by [acyl-carrier-protein] S-malonyltransferase: L2BCAN1_00245.
3. From the substrate of step 1: Acetyl-CoA => Acetyl-[acyl-carrier protein]. Reaction R01624. No gene is listed for this step.
4. Acetyl-[acyl-carrier protein] + Malonyl-[acyl-carrier protein] => Acetoacetyl-[acp]. Reaction R04355 (L2BCAN1_00820), as in step 1 of reaction sequence 1.
  Alternative to steps 3-4: Acetyl-CoA + Malonyl-[acyl-carrier protein] => Acetoacetyl-[acp]. Acetyl-CoA + Malonyl-[acyl-carrier protein] <=> Acetoacetyl-[acp] + CoA + CO2 (R10707, EC 2.3.1.180). Catalysed by 3-oxoacyl-[acyl-carrier-protein] synthase III: L2BCAN1_00246.

Further reactions:
  Acyl-[acyl-carrier protein] + Malonyl-[acyl-carrier protein] => 3-Oxoacyl-[acyl-carrier protein]. Acyl-[acyl-carrier protein] + Malonyl-[acyl-carrier protein] <=> 3-Oxoacyl-[acyl-carrier protein] + CO2 + Acyl-carrier protein (R02768, EC 2.3.1.179). Catalysed by 3-oxoacyl-[acyl-carrier-protein] synthase II: L2BCAN1_00820.
  3-Oxoacyl-[acyl-carrier protein] <=> (3R)-3-Hydroxyacyl-[acyl-carrier protein]. (3R)-3-Hydroxyacyl-[acyl-carrier protein] + NADP+ <=> 3-Oxoacyl-[acyl-carrier protein] + NADPH + H+ (R02767, EC 1.1.1.100). Catalysed by 3-oxoacyl-[acyl-carrier protein] reductase: L2BCAN1_00244.
  (3R)-3-Hydroxyacyl-[acyl-carrier protein] <=> trans-2,3-Dehydroacyl-[acyl-carrier protein]. (3R)-3-Hydroxyacyl-[acyl-carrier protein] <=> trans-2,3-Dehydroacyl-[acyl-carrier protein] + H2O (R10208, EC 4.2.1.59). Catalysed by 3-hydroxyacyl-[acyl-carrier-protein] dehydratase: L2BCAN1_00559.
  trans-2,3-Dehydroacyl-[acyl-carrier protein] <=> Acyl-[acyl-carrier protein]. Acyl-[acyl-carrier protein] + NAD+ <=> trans-2,3-Dehydroacyl-[acyl-carrier protein] + NADH + H+ (R01403, EC 1.3.1.9). Catalysed by enoyl-[acyl-carrier protein] reductase I: L2BCAN1_00107.
  trans-2,3-Dehydroacyl-[acyl-carrier protein] <=> Acyl-[acyl-carrier protein]. Acyl-[acyl-carrier protein] + NADP+ <=> trans-2,3-Dehydroacyl-[acyl-carrier protein] + NADPH + H+ (R01404, EC 1.3.1.10). Catalysed by enoyl-[acyl-carrier protein] reductase I: L2BCAN1_00107.
  Hexadecanoyl-[acp] + Malonyl-[acyl-carrier protein] => 3-Oxostearoyl-[acp]. Hexadecanoyl-[acp] + Malonyl-[acyl-carrier protein] <=> 3-Oxostearoyl-[acp] + Acyl-carrier protein + CO2 (R07762, EC 2.3.1.179). Catalysed by 3-oxoacyl-[acyl-carrier-protein] synthase II: L2BCAN1_00820.
  3-Oxostearoyl-[acp] <=> (3R)-3-Hydroxyoctadecanoyl-[acyl-carrier protein]. 3-Oxostearoyl-[acp] + NADPH + H+ <=> (3R)-3-Hydroxyoctadecanoyl-[acyl-carrier protein] + NADP+ (R07763, EC 1.1.1.100). Catalysed by 3-oxoacyl-[acyl-carrier protein] reductase: L2BCAN1_00244.
  (3R)-3-Hydroxyoctadecanoyl-[acyl-carrier protein] <=> (2E)-Octadecenoyl-[acp]. (3R)-3-Hydroxyoctadecanoyl-[acyl-carrier protein] <=> (2E)-Octadecenoyl-[acp] + H2O (R07764, EC 2.3.1.-, 4.2.1.-). Catalysed by 3-hydroxyacyl-[acyl-carrier-protein] dehydratase: L2BCAN1_00559.
  (2E)-Octadecenoyl-[acp] <=> Octadecanoyl-[acyl-carrier protein]. (2E)-Octadecenoyl-[acp] + NADH + H+ <=> Octadecanoyl-[acyl-carrier protein] + NAD+ (R07765, EC 1.3.1.9). Catalysed by enoyl-[acyl-carrier protein] reductase I: L2BCAN1_00107.

Other genes on the map:
  L2BCAN1_00243: acyl carrier protein [K02078]

The pathway described above: Fatty acid biosynthesis - Chlamydia trachomatis L2b/Canada1
KEGG pathway ctlc00061
Class: Metabolism > Lipid metabolism

Modules complete in this genome:
  Fatty acid biosynthesis, initiation (M00082)
  Fatty acid biosynthesis, elongation (M00083)
